Pathway: Biosynthesis of secondary metabolites - Rhodospirillum rubrum ATCC 11170 (part 3 of 3)
KEGG pathway rru01110
Organism: Rhodospirillum rubrum ATCC 11170 (Prokaryotes > Bacteria > Alphaproteobacteria > Rhodospirillum)
Genes are placed on KEGG's reference pathway by orthology. The organism may not use every step.

Further reactions:
- Phosphatidylethanolamine <=> Phosphatidate. Phosphatidylethanolamine + H2O <=> Ethanolamine + Phosphatidate (R02051, EC 3.1.4.4). Catalysed by phospholipase D1/2: Rru_A0202.
- Phosphatidate <=> CDP-diacylglycerol. CTP + Phosphatidate <=> Diphosphate + CDP-diacylglycerol (R01799, EC 2.7.7.41). Catalysed by phosphatidate cytidylyltransferase: Rru_A1591.
- Phosphatidylcholine <=> Phosphatidate. Phosphatidylcholine + H2O <=> Phosphatidate + Choline (R01310, EC 3.1.4.4). Catalysed by phospholipase D1/2: Rru_A0202.
- Phosphatidate <=> 1-Acyl-sn-glycerol 3-phosphate. Phosphatidate + CoA <=> 1-Acyl-sn-glycerol 3-phosphate + Acyl-CoA (R02241, EC 2.3.1.51). Catalysed by 1-acyl-sn-glycerol-3-phosphate acyltransferase: Rru_A3257.
- ADP <=> ATP. ATP + NDP <=> ADP + Nucleoside triphosphate (R00331, EC 2.7.4.6). Catalysed by nucleoside-diphosphate kinase: Rru_A2169.
- L-Ornithine <=> L-Glutamate 5-semialdehyde. L-Ornithine + 2-Oxoglutarate <=> L-Glutamate 5-semialdehyde + L-Glutamate (R00667, EC 2.6.1.13). Catalysed by ornithine--oxo-acid transaminase: Rru_A3466.
- L-Glutamate 5-semialdehyde <=> L-Glutamyl 5-phosphate. L-Glutamate 5-semialdehyde + Orthophosphate + NADP+ <=> L-Glutamyl 5-phosphate + NADPH + H+ (R03313, EC 1.2.1.41). Catalysed by glutamate-5-semialdehyde dehydrogenase: Rru_A1238.
- N-Acetyl-L-glutamate 5-semialdehyde <=> N-Acetyl-L-glutamate 5-phosphate. N-Acetyl-L-glutamate 5-semialdehyde + Orthophosphate + NADP+ <=> N-Acetyl-L-glutamate 5-phosphate + NADPH + H+ (R03443, EC 1.2.1.38). Catalysed by N-acetyl-gamma-glutamyl-phosphate reductase: Rru_A2421.
- L-Ornithine <=> Putrescine. L-Ornithine <=> Putrescine + CO2 (R00670, EC 4.1.1.17). Catalysed by ornithine decarboxylase: Rru_A1693.
- S-Adenosylmethioninamine + Putrescine <=> Spermidine. S-Adenosylmethioninamine + Putrescine <=> 5'-Methylthioadenosine + Spermidine (R01920, EC 2.5.1.16). Catalysed by spermidine synthase: Rru_A1691.
- sn-Glycerol 3-phosphate <=> Glycerone phosphate. sn-Glycerol 3-phosphate + NAD+ <=> Glycerone phosphate + NADH + H+ (R00842, EC 1.1.1.94). Catalysed by glycerol-3-phosphate dehydrogenase (NAD(P)+): Rru_A3571.
- sn-Glycerol 3-phosphate <=> Glycerone phosphate. sn-Glycerol 3-phosphate + NADP+ <=> Glycerone phosphate + NADPH + H+ (R00844, EC 1.1.1.94). Catalysed by glycerol-3-phosphate dehydrogenase (NAD(P)+): Rru_A3571.
- sn-Glycerol 3-phosphate <=> Glycerone phosphate. sn-Glycerol 3-phosphate + FAD <=> Glycerone phosphate + FADH2 (R00848, EC 1.1.5.3). Catalysed by glycerol-3-phosphate dehydrogenase: Rru_A1508.
- sn-Glycerol 3-phosphate <=> 1-Acyl-sn-glycerol 3-phosphate. Acyl phosphate + sn-Glycerol 3-phosphate <=> 1-Acyl-sn-glycerol 3-phosphate + Orthophosphate (R12241, EC 2.3.1.275). Catalysed by acyl phosphate:glycerol-3-phosphate acyltransferase: Rru_A3192.
- D-Ribulose 5-phosphate <=> D-Xylulose 5-phosphate (R01529, EC 5.1.3.1). Catalysed by ribulose-phosphate 3-epimerase: Rru_A2402.
- 2-Polyprenyl-6-methoxyphenol <=> 2-Polyprenyl-6-methoxy-1,4-benzoquinone. 2-Polyprenyl-6-methoxyphenol + Oxygen <=> 2-Polyprenyl-6-methoxy-1,4-benzoquinone + H2O (R08773, EC 1.14.13.-). Catalysed by 2-octaprenyl-6-methoxyphenol hydroxylase: Rru_A3707.
- 2-Polyprenyl-6-methoxy-1,4-benzoquinone <=> 2-Polyprenyl-3-methyl-6-methoxy-1,4-benzoquinone. 2-Polyprenyl-6-methoxy-1,4-benzoquinone + S-Adenosyl-L-methionine <=> 2-Polyprenyl-3-methyl-6-methoxy-1,4-benzoquinone + S-Adenosyl-L-homocysteine (R08774). Catalysed by demethylmenaquinone methyltransferase / 2-methoxy-6-polyprenyl-1,4-benzoquinol methylase: Rru_A3798.
- 2-Polyprenyl-3-methyl-6-methoxy-1,4-benzoquinone <=> 2-Polyprenyl-3-methyl-5-hydroxy-6-methoxy-1,4-benzoquinone. 2-Polyprenyl-3-methyl-6-methoxy-1,4-benzoquinone + Reduced acceptor + Oxygen <=> 2-Polyprenyl-3-methyl-5-hydroxy-6-methoxy-1,4-benzoquinone + Acceptor + H2O (R08775, EC 1.14.13.-). Catalysed by 3-demethoxyubiquinol 3-hydroxylase: Rru_A3498.
- D-Fructose 6-phosphate <=> D-Fructose 1,6-bisphosphate. ATP + D-Fructose 6-phosphate <=> ADP + D-Fructose 1,6-bisphosphate (R00756, EC 2.7.1.11). Catalysed by ATP-dependent phosphofructokinase / diphosphate-dependent phosphofructokinase: Rru_A1047, Rru_A3407.
- D-Fructose 1,6-bisphosphate <=> Glycerone phosphate + D-Glyceraldehyde 3-phosphate (R01068, EC 4.1.2.13). Catalysed by fructose-bisphosphate aldolase, class II: Rru_A0596; fructose-bisphosphate aldolase, class I: Rru_A1345, Rru_A2509.
- D-Glyceraldehyde 3-phosphate <=> Glycerone phosphate (R01015, EC 5.3.1.1). Catalysed by triosephosphate isomerase (TIM): Rru_A1889.
- D-Glyceraldehyde 3-phosphate <=> 3-Phospho-D-glyceroyl phosphate. D-Glyceraldehyde 3-phosphate + Orthophosphate + NAD+ <=> 3-Phospho-D-glyceroyl phosphate + NADH + H+ (R01061, EC 1.2.1.12). Catalysed by glyceraldehyde 3-phosphate dehydrogenase (phosphorylating): Rru_A0222.
- D-Glyceraldehyde 3-phosphate + D-Fructose 6-phosphate <=> D-Erythrose 4-phosphate + D-Xylulose 5-phosphate. D-Fructose 6-phosphate + D-Glyceraldehyde 3-phosphate <=> D-Erythrose 4-phosphate + D-Xylulose 5-phosphate (R01067, EC 2.2.1.1). Catalysed by transketolase: Rru_A0595, Rru_A2405.
- D-Glyceraldehyde 3-phosphate + Sedoheptulose 7-phosphate <=> D-Xylulose 5-phosphate + D-Ribose 5-phosphate. Sedoheptulose 7-phosphate + D-Glyceraldehyde 3-phosphate <=> D-Ribose 5-phosphate + D-Xylulose 5-phosphate (R01641, EC 2.2.1.1). Catalysed by transketolase: Rru_A0595, Rru_A2405.
- D-Ribose 5-phosphate <=> 5-Phospho-alpha-D-ribose 1-diphosphate. ATP + D-Ribose 5-phosphate <=> AMP + 5-Phospho-alpha-D-ribose 1-diphosphate (R01049, EC 2.7.6.1). Catalysed by ribose-phosphate pyrophosphokinase: Rru_A0645.
- D-Ribose 5-phosphate <=> D-Ribulose 5-phosphate (R01056, EC 5.3.1.6). Catalysed by ribose 5-phosphate isomerase B: Rru_A1334, Rru_A1359, Rru_A1828.
- D-Glyceraldehyde 3-phosphate + Sedoheptulose 7-phosphate <=> D-Erythrose 4-phosphate + D-Fructose 6-phosphate. Sedoheptulose 7-phosphate + D-Glyceraldehyde 3-phosphate <=> D-Erythrose 4-phosphate + D-Fructose 6-phosphate (R08575, EC 2.2.1.2). Catalysed by transaldolase: Rru_A1357.
- D-Fructose 6-phosphate <=> D-Fructose 1,6-bisphosphate. D-Fructose 1,6-bisphosphate + H2O <=> D-Fructose 6-phosphate + Orthophosphate (R00762, EC 3.1.3.11). Catalysed by fructose-1,6-bisphosphatase I / sedoheptulose-1,7-bisphosphatase: Rru_A2403; fructose-1,6-bisphosphatase II / sedoheptulose-1,7-bisphosphatase: Rru_A2409.
- D-Fructose 6-phosphate <=> D-Fructose 1,6-bisphosphate. Diphosphate + D-Fructose 6-phosphate <=> Orthophosphate + D-Fructose 1,6-bisphosphate (R00764, EC 2.7.1.90). Catalysed by ATP-dependent phosphofructokinase / diphosphate-dependent phosphofructokinase: Rru_A1047, Rru_A3407.
- 2-Oxoadipate <=> Glutaryl-CoA. 2-Oxoadipate + CoA + NAD+ <=> Glutaryl-CoA + CO2 + NADH + H+ (R01933, EC 1.2.1.-). Catalysed by dihydrolipoyl dehydrogenase: Rru_A1215, Rru_A1878; 2-oxoglutarate dehydrogenase E2 component (dihydrolipoamide succinyltransferase): Rru_A1214.
- Glutaryl-CoA <=> Crotonoyl-CoA. Glutaryl-CoA + Electron-transferring flavoprotein <=> Crotonoyl-CoA + Reduced electron-transferring flavoprotein + CO2 (R02488, EC 1.3.8.6). Catalysed by glutaryl-CoA dehydrogenase: Rru_A2005.
- Indole <=> L-Tryptophan. L-Serine + Indole <=> L-Tryptophan + H2O (R00674, EC 4.2.1.20). Catalysed by tryptophan synthase alpha chain: Rru_A3428; tryptophan synthase beta chain: Rru_A3427; tryptophan synthase beta chain: Rru_A1979.
- S-Adenosyl-L-methionine <=> S-Adenosylmethioninamine. S-Adenosyl-L-methionine + H+ <=> S-Adenosylmethioninamine + CO2 (R00178, EC 4.1.1.50). Catalysed by S-adenosylmethionine decarboxylase: Rru_A1692.
- Propanoyl-CoA <=> (S)-Methylmalonyl-CoA. ATP + Propanoyl-CoA + HCO3- <=> ADP + Orthophosphate + (S)-Methylmalonyl-CoA (R01859, EC 6.4.1.3). Catalysed by propionyl-CoA carboxylase alpha subunit: Rru_A0052; propionyl-CoA carboxylase beta subunit: Rru_A0053.
- Prephenate <=> 3-(4-Hydroxyphenyl)pyruvate. Prephenate + NAD+ <=> 3-(4-Hydroxyphenyl)pyruvate + CO2 + NADH + H+ (R01728, EC 1.3.1.12). Catalysed by cyclohexadieny/prephenate dehydrogenase: Rru_A3263.
- Isocitrate <=> Oxalosuccinate. Isocitrate + NADP+ <=> Oxalosuccinate + NADPH + H+ (R01899, EC 1.1.1.42). Catalysed by isocitrate dehydrogenase: Rru_A0356.
- Oxalosuccinate <=> 2-Oxoglutarate. Oxalosuccinate <=> 2-Oxoglutarate + CO2 (R00268, EC 1.1.1.42). Catalysed by isocitrate dehydrogenase: Rru_A0356.
- (S)-Malate <=> Fumarate. (S)-Malate <=> Fumarate + H2O (R01082, EC 4.2.1.2). Catalysed by fumarate hydratase, class I: Rru_A2206; fumarate hydratase, class II: Rru_A2129.
- D-Glucose 1-phosphate <=> alpha-D-Glucose 6-phosphate (R00959, EC 5.4.2.2). Catalysed by phosphoglucomutase: Rru_A2115.
- alpha-D-Glucose 6-phosphate <=> beta-D-Glucose 6-phosphate (R02739, EC 5.3.1.9). Catalysed by glucose-6-phosphate isomerase: Rru_A2947.
- alpha-D-Glucose 6-phosphate <=> beta-D-Fructose 6-phosphate (R02740, EC 5.3.1.9). Catalysed by glucose-6-phosphate isomerase: Rru_A2947.
- alpha-D-Glucose 6-phosphate <=> D-Fructose 6-phosphate (R13199, EC 5.3.1.9). Catalysed by glucose-6-phosphate isomerase: Rru_A2947.
- D-Glucose 1-phosphate <=> D-Glucose 6-phosphate (R08639, EC 5.4.2.2). Catalysed by phosphoglucomutase: Rru_A2115.
- D-Glucose 6-phosphate <=> D-Glucose. ATP + D-Glucose <=> ADP + D-Glucose 6-phosphate (R00299, EC 2.7.1.2). Catalysed by glucokinase: Rru_A2486.
- D-Glucose 6-phosphate <=> D-Fructose 6-phosphate (R00771, EC 5.3.1.9). Catalysed by glucose-6-phosphate isomerase: Rru_A2947.
- 1D-myo-Inositol 3-phosphate <=> myo-Inositol. 1D-myo-Inositol 3-phosphate + H2O <=> myo-Inositol + Orthophosphate (R01187, EC 3.1.3.25). Catalysed by myo-inositol-1(or 4)-monophosphatase: Rru_A1076.
- Starch <=> D-Glucose 1-phosphate. Starch + Orthophosphate <=> Amylose + D-Glucose 1-phosphate (R02111, EC 2.4.1.1). Catalysed by glycogen phosphorylase: Rru_A2244; 4-alpha-glucanotransferase: Rru_A1607.
- Starch <=> Maltose + Dextrin. Starch <=> Dextrin + Maltose (R02112, EC 3.2.1.1). Catalysed by maltose alpha-D-glucosyltransferase / alpha-amylase: Rru_A1605.
- Maltodextrin <=> Maltose. Maltodextrin + H2O <=> Maltose (R11262, EC 3.2.1.1). Catalysed by maltose alpha-D-glucosyltransferase / alpha-amylase: Rru_A1605.
- 1-Hydroxy-1,2-dihydrolycopene <=> 3,4-Dihydroanhydrorhodovibrin. 1-Hydroxy-1,2-dihydrolycopene + S-Adenosyl-L-methionine <=> 3,4-Dihydroanhydrorhodovibrin + S-Adenosyl-L-homocysteine (R07527, EC 2.1.1.210). Catalysed by demethylspheroidene O-methyltransferase: Rru_A2982.
- 3,4-Dihydroanhydrorhodovibrin <=> 3',4'-Dihydrorhodovibrin. 3,4-Dihydroanhydrorhodovibrin + H2O <=> 3',4'-Dihydrorhodovibrin (R07528, EC 4.2.1.131). Catalysed by carotenoid 1,2-hydratase: Rru_A2985.
- 3',4'-Dihydrorhodovibrin <=> 3,4,3',4'-Tetrahydrospirilloxanthin. 3',4'-Dihydrorhodovibrin + S-Adenosyl-L-methionine <=> 3,4,3',4'-Tetrahydrospirilloxanthin + S-Adenosyl-L-homocysteine (R07529, EC 2.1.1.210). Catalysed by demethylspheroidene O-methyltransferase: Rru_A2982.
- L-Homoserine <=> O-Succinyl-L-homoserine. Succinyl-CoA + L-Homoserine <=> CoA + O-Succinyl-L-homoserine (R01777, EC 2.3.1.46). Catalysed by homoserine O-acetyltransferase/O-succinyltransferase: Rru_A3266.
- Succinate <=> Succinyl-CoA. ATP + Succinate + CoA <=> ADP + Orthophosphate + Succinyl-CoA (R00405, EC 6.2.1.5). Catalysed by succinyl-CoA synthetase alpha subunit: Rru_A1212; succinyl-CoA synthetase beta subunit: Rru_A1211.
- Succinate <=> Fumarate. Quinone + Succinate <=> Hydroquinone + Fumarate (R02164, EC 1.3.5.1). Catalysed by succinate dehydrogenase flavoprotein subunit: Rru_A1204; succinate dehydrogenase iron-sulfur subunit: Rru_A1205; succinate dehydrogenase cytochrome b subunit: Rru_A1202; succinate dehydrogenase membrane anchor subunit: Rru_A1203.
- Succinate <=> Succinyl-CoA. Succinyl-CoA + Acetate <=> Acetyl-CoA + Succinate (R10343, EC 2.8.3.18). Catalysed by succinyl-CoA:acetate CoA-transferase: Rru_A1927.
- L-Threonine <=> Glycine. L-Threonine <=> Glycine + Acetaldehyde (R00751, EC 4.1.2.48). Catalysed by threonine aldolase: Rru_A2249.
- L-Threonine <=> 2-Oxobutanoate. L-Threonine <=> 2-Oxobutanoate + Ammonia (R00996, EC 4.3.1.19). Catalysed by threonine dehydratase: Rru_A0647, Rru_A2877.
- Chlorobactene <=> Hydroxychlorobactene. Chlorobactene + H2O <=> Hydroxychlorobactene (R07543, EC 4.2.1.131). Catalysed by carotenoid 1,2-hydratase: Rru_A2985.
- beta-Citronellol <=> (R)-(+)-Citronellal. beta-Citronellol + NAD+ <=> (R)-(+)-Citronellal + NADH + H+ (R10125, EC 1.1.1.-). Catalysed by citronellol/citronellal dehydrogenase: Rru_A1306.
- Penicillin <=> 6-Aminopenicillanate. Penicillin + H2O <=> Carboxylate + 6-Aminopenicillanate (R02170, EC 3.5.1.11). Catalysed by penicillin G amidase: Rru_A1840.
- Penicillin <=> Penicilloic acid. Penicillin + H2O <=> Penicilloic acid (R06363, EC 3.5.2.6). Catalysed by beta-lactamase class A: Rru_A0228.
- Fe-coproporphyrin III <=> Coproporphyrin III. Fe-coproporphyrin III + 2 H+ <=> Coproporphyrin III + Fe2+ (R11329, EC 4.99.1.9). Catalysed by protoporphyrin/coproporphyrin ferrochelatase: Rru_A3617.
- Aminofructose 6-phosphate <=> Iminoerythrose 4-phosphate. Aminofructose 6-phosphate + D-Ribose 5-phosphate <=> Iminoerythrose 4-phosphate + Sedoheptulose 7-phosphate (R06590, EC 2.2.1.1). Catalysed by transketolase: Rru_A0595, Rru_A2405.
- AMP <=> ADP. ATP + AMP <=> 2 ADP (R00127, EC 2.7.4.3). Catalysed by adenylate kinase: Rru_A2667.
- IMP <=> 1-(5'-Phosphoribosyl)-5-formamido-4-imidazolecarboxamide. IMP + H2O <=> 1-(5'-Phosphoribosyl)-5-formamido-4-imidazolecarboxamide (R01127, EC 3.5.4.10). Catalysed by phosphoribosylaminoimidazolecarboxamide formyltransferase / IMP cyclohydrolase: Rru_A3655.
- IMP <=> Xanthosine 5'-phosphate. IMP + NAD+ + H2O <=> Xanthosine 5'-phosphate + NADH + H+ (R01130, EC 1.1.1.205). Catalysed by IMP dehydrogenase: Rru_A0244.
- Xanthosine 5'-phosphate <=> Xanthine. Xanthosine 5'-phosphate + Diphosphate <=> Xanthine + 5-Phospho-alpha-D-ribose 1-diphosphate (R02142, EC 2.4.2.22). Catalysed by xanthine phosphoribosyltransferase: Rru_A3319.
- Xanthosine 5'-phosphate <=> Xanthosine. Xanthosine 5'-phosphate + H2O <=> Xanthosine + Orthophosphate (R02719, EC 3.1.3.5). Catalysed by 5'-nucleotidase: Rru_A2483; 5'/3'-nucleotidase: Rru_A1769.
- L-Asparagine <=> L-Aspartate. L-Asparagine + H2O <=> L-Aspartate + Ammonia (R00485, EC 3.5.1.1). Catalysed by L-asparaginase: Rru_A3730.
- Sulfate <=> Adenylyl sulfate. ATP + Sulfate <=> Diphosphate + Adenylyl sulfate (R00529, EC 2.7.7.4). Catalysed by bifunctional enzyme CysN/CysC: Rru_A2290; sulfate adenylyltransferase subunit 2: Rru_A2289.
- L-Asparagine <=> L-Aspartate. ATP + L-Aspartate + L-Glutamine + H2O <=> AMP + Diphosphate + L-Asparagine + L-Glutamate (R00578, EC 6.3.5.4). Catalysed by asparagine synthase (glutamine-hydrolysing): Rru_A0230, Rru_A0819, Rru_A0855, Rru_A1279, Rru_A1460, Rru_A1483, Rru_A1989, Rru_A2937, Rru_A3028, Rru_A3121.
- Ethanol <=> Acetaldehyde. Ethanol + NADP+ <=> Acetaldehyde + NADPH + H+ (R00746, EC 1.1.1.2). Catalysed by alcohol dehydrogenase (NADP+): Rru_A1503.
- Ethanol <=> Acetaldehyde. Ethanol + NAD+ <=> Acetaldehyde + NADH + H+ (R00754, EC 1.1.1.1). Catalysed by S-(hydroxymethyl)glutathione dehydrogenase / alcohol dehydrogenase: Rru_A3405; alcohol dehydrogenase: Rru_A0930.
- 5-Phosphoribosylamine <=> 5-Phospho-alpha-D-ribose 1-diphosphate. 5-Phosphoribosylamine + Diphosphate + L-Glutamate <=> L-Glutamine + 5-Phospho-alpha-D-ribose 1-diphosphate + H2O (R01072, EC 2.4.2.14). Catalysed by amidophosphoribosyltransferase: Rru_A0404.
- L-Leucine <=> 4-Methyl-2-oxopentanoate. L-Leucine + H2O + NAD+ <=> 4-Methyl-2-oxopentanoate + Ammonia + NADH + H+ (R01088, EC 1.4.1.9). Catalysed by leucine dehydrogenase: Rru_A1040.
- L-Leucine <=> 4-Methyl-2-oxopentanoate. L-Leucine + 2-Oxoglutarate <=> 4-Methyl-2-oxopentanoate + L-Glutamate (R01090, EC 2.6.1.42). Catalysed by branched-chain amino acid aminotransferase: Rru_A0300, Rru_A0508, Rru_A1131, Rru_A2223.
- beta-D-Glucose <=> beta-D-Glucose 6-phosphate. ATP + beta-D-Glucose <=> ADP + beta-D-Glucose 6-phosphate (R01600, EC 2.7.1.2). Catalysed by glucokinase: Rru_A2486.
- alpha-D-Glucose <=> alpha-D-Glucose 6-phosphate. ATP + alpha-D-Glucose <=> ADP + alpha-D-Glucose 6-phosphate (R01786, EC 2.7.1.2). Catalysed by glucokinase: Rru_A2486.
- N-Acetylornithine <=> N-Acetyl-L-glutamate 5-semialdehyde. N-Acetylornithine + 2-Oxoglutarate <=> N-Acetyl-L-glutamate 5-semialdehyde + L-Glutamate (R02283, EC 2.6.1.11). Catalysed by acetylornithine/N-succinyldiaminopimelate aminotransferase: Rru_A0176, Rru_A1147, Rru_A3277.
- Prunasin <=> Mandelonitrile. Prunasin + H2O <=> Mandelonitrile + D-Glucose (R02558, EC 3.2.1.21). Catalysed by beta-glucosidase: Rru_A3299.
- (R,R)-Butane-2,3-diol <=> (R)-Acetoin. (R,R)-Butane-2,3-diol + NAD+ <=> (R)-Acetoin + NADH + H+ (R02946, EC 1.1.1.4). Catalysed by meso-butanediol dehydrogenase / (S,S)-butanediol dehydrogenase / diacetyl reductase: Rru_A1264.
- Prunasin <=> Amygdalin. Prunasin + D-Glucose <=> Amygdalin + H2O (R02985, EC 3.2.1.21). Catalysed by beta-glucosidase: Rru_A3299.
- (S)-3-Hydroxybutanoyl-CoA <=> Crotonoyl-CoA. (S)-3-Hydroxybutanoyl-CoA <=> Crotonoyl-CoA + H2O (R03026, EC 4.2.1.17). Catalysed by enoyl-CoA hydratase: Rru_A3801.
- (S,S)-Butane-2,3-diol <=> (S)-Acetoin. (S,S)-Butane-2,3-diol + NAD+ <=> (S)-Acetoin + NADH + H+ (R03707, EC 1.1.1.76). Catalysed by meso-butanediol dehydrogenase / (S,S)-butanediol dehydrogenase / diacetyl reductase: Rru_A1264.
- 5-Phosphoribosylamine <=> 5'-Phosphoribosylglycinamide. ATP + 5-Phosphoribosylamine + Glycine <=> ADP + Orthophosphate + 5'-Phosphoribosylglycinamide (R04144, EC 6.3.4.13). Catalysed by phosphoribosylamine---glycine ligase: Rru_A0646.
- 5'-Phosphoribosylglycinamide <=> 5'-Phosphoribosyl-N-formylglycinamide. 10-Formyltetrahydrofolate + 5'-Phosphoribosylglycinamide <=> Tetrahydrofolate + 5'-Phosphoribosyl-N-formylglycinamide (R04325, EC 2.1.2.2). Catalysed by phosphoribosylglycinamide formyltransferase 1: Rru_A2168.
- 5'-Phosphoribosyl-N-formylglycinamide <=> 2-(Formamido)-N1-(5'-phosphoribosyl)acetamidine. ATP + 5'-Phosphoribosyl-N-formylglycinamide + L-Glutamine + H2O <=> ADP + Orthophosphate + 2-(Formamido)-N1-(5'-phosphoribosyl)acetamidine + L-Glutamate (R04463, EC 6.3.5.3). Catalysed by phosphoribosylformylglycinamidine synthase subunit PurS: Rru_A0710; phosphoribosylformylglycinamidine synthase subunit PurQ / glutaminase: Rru_A0709; phosphoribosylformylglycinamidine synthase subunit PurL: Rru_A0708.
- 2-(Formamido)-N1-(5'-phosphoribosyl)acetamidine <=> Aminoimidazole ribotide. ATP + 2-(Formamido)-N1-(5'-phosphoribosyl)acetamidine <=> ADP + Orthophosphate + Aminoimidazole ribotide (R04208, EC 6.3.3.1). Catalysed by phosphoribosylformylglycinamidine cyclo-ligase: Rru_A2167.
- Aminoimidazole ribotide <=> 5-Carboxyamino-1-(5-phospho-D-ribosyl)imidazole. ATP + Aminoimidazole ribotide + HCO3- <=> ADP + Orthophosphate + 5-Carboxyamino-1-(5-phospho-D-ribosyl)imidazole (R07404, EC 6.3.4.18). Catalysed by 5-(carboxyamino)imidazole ribonucleotide synthase: Rru_A1051.
- 5-Carboxyamino-1-(5-phospho-D-ribosyl)imidazole <=> 1-(5-Phospho-D-ribosyl)-5-amino-4-imidazolecarboxylate (R07405, EC 5.4.99.18). Catalysed by 5-(carboxyamino)imidazole ribonucleotide mutase: Rru_A1050.
- 1-(5-Phospho-D-ribosyl)-5-amino-4-imidazolecarboxylate <=> 1-(5'-Phosphoribosyl)-5-amino-4-(N-succinocarboxamide)-imidazole. ATP + 1-(5-Phospho-D-ribosyl)-5-amino-4-imidazolecarboxylate + L-Aspartate <=> ADP + Orthophosphate + 1-(5'-Phosphoribosyl)-5-amino-4-(N-succinocarboxamide)-imidazole (R04591, EC 6.3.2.6). Catalysed by phosphoribosylaminoimidazole-succinocarboxamide synthase: Rru_A0711.
- 1-(5'-Phosphoribosyl)-5-amino-4-(N-succinocarboxamide)-imidazole <=> 1-(5'-Phosphoribosyl)-5-amino-4-imidazolecarboxamide. 1-(5'-Phosphoribosyl)-5-amino-4-(N-succinocarboxamide)-imidazole <=> Fumarate + 1-(5'-Phosphoribosyl)-5-amino-4-imidazolecarboxamide (R04559, EC 4.3.2.2). Catalysed by adenylosuccinate lyase: Rru_A0716, Rru_A1963.
- 1-(5'-Phosphoribosyl)-5-amino-4-imidazolecarboxamide <=> 1-(5'-Phosphoribosyl)-5-formamido-4-imidazolecarboxamide. 10-Formyltetrahydrofolate + 1-(5'-Phosphoribosyl)-5-amino-4-imidazolecarboxamide <=> Tetrahydrofolate + 1-(5'-Phosphoribosyl)-5-formamido-4-imidazolecarboxamide (R04560, EC 2.1.2.3). Catalysed by phosphoribosylaminoimidazolecarboxamide formyltransferase / IMP cyclohydrolase: Rru_A3655.
- (2S,3S)-3-Hydroxy-2-methylbutanoyl-CoA <=> 2-Methylbut-2-enoyl-CoA. (2S,3S)-3-Hydroxy-2-methylbutanoyl-CoA <=> 2-Methylbut-2-enoyl-CoA + H2O (R04204, EC 4.2.1.17). Catalysed by enoyl-CoA hydratase: Rru_A3801.
- 2-Octaprenyl-6-methoxy-1,4-benzoquinone <=> 2-Octaprenyl-3-methyl-6-methoxy-1,4-benzoquinone. 2-Octaprenyl-6-methoxy-1,4-benzoquinone + S-Adenosyl-L-methionine <=> 2-Octaprenyl-3-methyl-6-methoxy-1,4-benzoquinone + S-Adenosyl-L-homocysteine (R04990). Catalysed by demethylmenaquinone methyltransferase / 2-methoxy-6-polyprenyl-1,4-benzoquinol methylase: Rru_A3798.
- 2-Octaprenyl-3-methyl-5-hydroxy-6-methoxy-1,4-benzoquinone <=> Ubiquinone-8. 2-Octaprenyl-3-methyl-5-hydroxy-6-methoxy-1,4-benzoquinone + S-Adenosyl-L-methionine <=> Ubiquinone-8 + S-Adenosyl-L-homocysteine (R05614, EC 2.1.1.64). Catalysed by 2-polyprenyl-6-hydroxyphenyl methylase / 3-demethylubiquinone-9 3-methyltransferase: Rru_A0742.
- Protochlorophyllide <=> Divinylprotochlorophyllide. Divinylprotochlorophyllide + 2 H+ <=> Protochlorophyllide (R06271). Catalysed by divinyl protochlorophyllide a 8-vinyl-reductase: Rru_A0613.
- Chlorophyllide <=> Protochlorophyllide. Chlorophyllide + Oxidized ferredoxin + 2 ADP + 2 Orthophosphate <=> Protochlorophyllide + Reduced ferredoxin + 2 ATP + 2 H2O (R06282, EC 1.3.7.7). Catalysed by light-independent protochlorophyllide reductase subunit L: Rru_A0620; light-independent protochlorophyllide reductase subunit N: Rru_A0623; light-independent protochlorophyllide reductase subunit B: Rru_A0622.
- Chlorophyllide <=> Chlorophyll a. Chlorophyllide + Phytyl diphosphate <=> Chlorophyll a + Diphosphate (R06284, EC 2.5.1.62). Catalysed by chlorophyll/bacteriochlorophyll a synthase: Rru_A0627.
- Chlorophyllide b <=> Chlorophyll b. Chlorophyllide b + Phytyl diphosphate <=> Chlorophyll b + Diphosphate (R09067, EC 2.5.1.62). Catalysed by chlorophyll/bacteriochlorophyll a synthase: Rru_A0627.
- Chlorophyllide <=> 3-Vinylbacteriochlorophyllide a. Chlorophyllide + 2 Reduced ferredoxin + ATP + H2O + 2 H+ <=> 3-Vinylbacteriochlorophyllide a + 2 Oxidized ferredoxin + ADP + Orthophosphate (R09053, EC 1.3.7.15). Catalysed by 3,8-divinyl chlorophyllide a/chlorophyllide a reductase subunit X: Rru_A2980; 3,8-divinyl chlorophyllide a/chlorophyllide a reductase subunit Y: Rru_A2979; 3,8-divinyl chlorophyllide a/chlorophyllide a reductase subunit Z: Rru_A2978.
- 3-Vinylbacteriochlorophyllide a <=> 3-Hydroxyethylbacteriochlorophyllide a. 3-Vinylbacteriochlorophyllide a + H2O <=> 3-Hydroxyethylbacteriochlorophyllide a (R09054, EC 4.2.1.165). Catalysed by 3-vinyl bacteriochlorophyllide hydratase: Rru_A0624.
- 3-Hydroxyethylbacteriochlorophyllide a <=> Bacteriochlorophyllide a. 3-Hydroxyethylbacteriochlorophyllide a + NAD+ <=> Bacteriochlorophyllide a + NADH + H+ (R09055, EC 1.1.1.396). Catalysed by bacteriochlorophyllide a dehydrogenase: Rru_A2981.
- Bacteriochlorophyllide a <=> Geranylgeranyl bacteriochlorophyllide a. Geranylgeranyl diphosphate + Bacteriochlorophyllide a <=> Geranylgeranyl bacteriochlorophyllide a + Diphosphate (R11514, EC 2.5.1.133). Catalysed by chlorophyll/bacteriochlorophyll a synthase: Rru_A0627.
- Chlorophyllide <=> 3-Hydroxyethylchlorophyllide a. Chlorophyllide + H2O <=> 3-Hydroxyethylchlorophyllide a (R09059, EC 4.2.1.165). Catalysed by 3-vinyl bacteriochlorophyllide hydratase: Rru_A0624.
- 3-Hydroxyethylchlorophyllide a <=> 3-Hydroxyethylbacteriochlorophyllide a. 3-Hydroxyethylchlorophyllide a + 2 Reduced ferredoxin + ATP + H2O + 2 H+ <=> 3-Hydroxyethylbacteriochlorophyllide a + 2 Oxidized ferredoxin + ADP + Orthophosphate (R09060, EC 1.3.7.15). Catalysed by 3,8-divinyl chlorophyllide a/chlorophyllide a reductase subunit X: Rru_A2980; 3,8-divinyl chlorophyllide a/chlorophyllide a reductase subunit Y: Rru_A2979; 3,8-divinyl chlorophyllide a/chlorophyllide a reductase subunit Z: Rru_A2978.
- Diplopterol <=> Squalene. Squalene + H2O <=> Diplopterol (R07323, EC 4.2.1.129). Catalysed by squalene-hopene/tetraprenyl-beta-curcumene cyclase: Rru_A0062.
- meso-2,3-Butanediol <=> (R)-Acetoin. meso-2,3-Butanediol + NAD+ <=> (R)-Acetoin + NADH + H+ (R10505, EC 1.1.1.-). Catalysed by meso-butanediol dehydrogenase / (S,S)-butanediol dehydrogenase / diacetyl reductase: Rru_A1264.
- Bacteriochlorophyll a <=> Geranylgeranyl bacteriochlorophyllide a. Bacteriochlorophyll a + 3 NADP+ <=> Geranylgeranyl bacteriochlorophyllide a + 3 NADPH + 3 H+ (R11226, EC 1.3.1.111). Catalysed by geranylgeranyl diphosphate/geranylgeranyl-bacteriochlorophyllide a reductase: Rru_A0629.
- UDP-glucose <=> D-Glucose 1-phosphate. UTP + D-Glucose 1-phosphate <=> Diphosphate + UDP-glucose (R00289, EC 2.7.7.9). Catalysed by UTP--glucose-1-phosphate uridylyltransferase: Rru_A2117.
- D-Fructose <=> D-Fructose 6-phosphate. ATP + D-Fructose <=> ADP + D-Fructose 6-phosphate (R00760, EC 2.7.1.4). Catalysed by fructokinase: Rru_A2630.
- Sucrose <=> D-Fructose. Sucrose + H2O <=> D-Fructose + D-Glucose (R00801, EC 3.2.1.20). Catalysed by alpha-glucosidase: Rru_A2294.
- UDP-glucose <=> alpha,alpha'-Trehalose 6-phosphate. UDP-glucose + alpha-D-Glucose 6-phosphate <=> UDP + alpha,alpha'-Trehalose 6-phosphate (R02737, EC 2.4.1.15). Catalysed by trehalose 6-phosphate synthase: Rru_A2485.
- alpha,alpha'-Trehalose 6-phosphate <=> alpha,alpha-Trehalose. alpha,alpha'-Trehalose 6-phosphate + H2O <=> alpha,alpha-Trehalose + Orthophosphate (R02778, EC 3.1.3.12). Catalysed by trehalose 6-phosphate phosphatase: Rru_A2549.
- Prephytoene diphosphate <=> all-trans-Phytoene + Diphosphate (R07270, EC 2.5.1.32). Catalysed by 15-cis-phytoene synthase: Rru_A0494, Rru_A1759.
- Enzyme N6-(dihydrolipoyl)lysine + NAD+ <=> Enzyme N6-(lipoyl)lysine + NADH + H+ (R07618, EC 1.8.1.4). Catalysed by dihydrolipoyl dehydrogenase: Rru_A1215, Rru_A1878.

Other genes on the map:
- Rru_A2956: pyruvate phosphate dikinase [K01006; EC 2.7.9.1]
- Rru_A1666: phosphate:acyl-[acyl carrier protein] acyltransferase [K03621; EC 2.3.1.274]

Modules complete in this genome:
- Valine/isoleucine biosynthesis, pyruvate => valine / 2-oxobutanoate => isoleucine (M00019)
- Cysteine biosynthesis, serine => cysteine (M00021)
- Shikimate pathway, phosphoenolpyruvate + erythrose-4P => chorismate (M00022)
- Tryptophan biosynthesis, chorismate => tryptophan (M00023)
- Histidine biosynthesis, PRPP => histidine (M00026)
- Pantothenate biosynthesis, valine/L-aspartate => pantothenate (M00119)
- Threonine biosynthesis, aspartate => homoserine => threonine (M00018)
- Lycopene biosynthesis, geranylgeranyl-PP => lycopene (M00097)
- Trehalose biosynthesis, D-glucose-1P => trehalose (M00565)
- Leucine biosynthesis, 2-oxoisovalerate => 2-oxoisocaproate (M00432)
- dTDP-L-Rha biosynthesis, Glc-1P => dTDP-L-Rha (M00793)
- Spirilloxanthin biosynthesis, bacteria, lycopene => spirilloxanthin (M01039)
- Ornithine-ammonia cycle (M00978)
